Lactobacillus rhamnosus strain Lrh23 (Tjmoutinho/Lactobacillus): Drug metabolism - cytochrome P450
Organism: Lacticaseibacillus rhamnosus
3 reactions and 2 genes.
The model file names no subsystems; reactions are grouped by the subsystem or pathway that their identifiers have in BiGG, VMH, KEGG or MetaCyc, so a group may be only a fragment of its pathway.

1. 4-hydroxy-5-phenyltetrahydro-1,3-oxazin-2-one:NAD+ oxidoreductase (rxn11838_c), EC 1.1.1.1
   NAD + 4-Hydroxy-5-phenyltetrahydro-1,3-oxazin-2-one <=> NADH + H+ + 5-Phenyl-1,3-oxazinane-2,4-dione  (cytosol)
   Genes: 47715_._143_._peg_._1749 or 47715_._143_._peg_._34

2. alcophosphamide:NAD+ oxidoreductase (rxn11809_c), EC 1.1.1.1
   NADH + H+ + Aldophosphamide <=> NAD + Alcophosphamide  (cytosol)
   Genes: 47715_._143_._peg_._1749 or 47715_._143_._peg_._34

3. 2-phenyl-1,3-propanediol monocarbamate:NAD+ oxidoreductase (rxn11834_c), EC 1.1.1.1
   NAD + 2-Phenyl-1,3-propanediol monocarbamate <=> NADH + H+ + 3-Carbamoyl-2-phenylpropionaldehyde  (cytosol)
   Genes: 47715_._143_._peg_._1749 or 47715_._143_._peg_._34

Genes: 47715_._143_._peg_._1749, 47715_._143_._peg_._34